One subsystem of BOFsensitivity_Pt (jdtibochab/sensitivityAnalysis), a genome-scale metabolic model of Phaeodactylum tricornutum CCAP 1055/1: 628 reactions and 32 genes (part 3 of 5).

249. Diacylglycerol kinase(22:6(4Z,7Z,10Z,13Z,16Z,19Z)/16:0)
   ATP + 1,2-Diacyl-sn-glycerol(22:6(4Z,7Z,10Z,13Z,16Z,19Z)/16:0) => H+ + ADP + 1-4,7,10,13,16,19-docosahexaenoyl-2-hexadecanoyl-sn-glycerol-3-phosphate  (cytosol)
   Genes: PHATRDRAFT_14202

250. CDP-ethanolamine: diacylglycerol ethanolamine phosphotransferase (22:6(4Z,7Z,10Z,13Z,16Z,19Z)/16:0)
   CDPethanolamine + 1,2-Diacyl-sn-glycerol(22:6(4Z,7Z,10Z,13Z,16Z,19Z)/16:0) => H+ + CMP + Phosphatidylethanolamine(22:6(4Z,7Z,10Z,13Z,16Z,19Z)/16:0)  (cytosol)
   Genes: PHATRDRAFT_37086 or PHATRDRAFT_33864

251. 1-4,7,10,13,16,19-Docosahexaenoyl-sn-glycerol-3-phosphate O-acyltransferase (C16:1(9Z)) (CoA Substrate)
   Hexadecenoyl-CoA (n-C16:1CoA) + 1-4,7,10,13,16,19-Docosahexaenoyl-sn-glycerol-3-phosphate => CoA + 1-4,7,10,13,16,19-docosahexaenoyl-2-9-hexadecenoyl-sn-glycerol-3-phosphate  (cytosol)
   Genes: PHATRDRAFT_42446 [Phatr3_EG02461] or PHATRDRAFT_54974

252. Phosphatidate phosphatase (22:6(4Z,7Z,10Z,13Z,16Z,19Z)/16:1(9Z))
   H2O + 1-4,7,10,13,16,19-docosahexaenoyl-2-9-hexadecenoyl-sn-glycerol-3-phosphate => Phosphate + 1,2-Diacyl-sn-glycerol(22:6(4Z,7Z,10Z,13Z,16Z,19Z)/16:1(9Z))  (cytosol)
   Genes: PHATRDRAFT_43773 or PHATRDRAFT_39949 or PHATRDRAFT_40261

253. CDP-choline: diacylglycerol choline phosphotransferase (22:6(4Z,7Z,10Z,13Z,16Z,19Z)/16:1(9Z))
   CDPcholine + 1,2-Diacyl-sn-glycerol(22:6(4Z,7Z,10Z,13Z,16Z,19Z)/16:1(9Z)) => H+ + CMP + Phosphatidylcholine(22:6(4Z,7Z,10Z,13Z,16Z,19Z)/16:1(9Z))  (cytosol)
   Genes: PHATRDRAFT_37086 or PHATRDRAFT_33864

254. Diacylglycerol kinase(22:6(4Z,7Z,10Z,13Z,16Z,19Z)/16:1(9Z))
   ATP + 1,2-Diacyl-sn-glycerol(22:6(4Z,7Z,10Z,13Z,16Z,19Z)/16:1(9Z)) => H+ + ADP + 1-4,7,10,13,16,19-docosahexaenoyl-2-9-hexadecenoyl-sn-glycerol-3-phosphate  (cytosol)
   Genes: PHATRDRAFT_14202

255. CDP-ethanolamine: diacylglycerol ethanolamine phosphotransferase (22:6(4Z,7Z,10Z,13Z,16Z,19Z)/16:1(9Z))
   CDPethanolamine + 1,2-Diacyl-sn-glycerol(22:6(4Z,7Z,10Z,13Z,16Z,19Z)/16:1(9Z)) => H+ + CMP + Phosphatidylethanolamine(22:6(4Z,7Z,10Z,13Z,16Z,19Z)/16:1(9Z))  (cytosol)
   Genes: PHATRDRAFT_37086 or PHATRDRAFT_33864

256. 1-4,7,10,13,16,19-Docosahexaenoyl-sn-glycerol-3-phosphate O-acyltransferase (C18:0) (CoA Substrate)
   Octadecanoyl-coa + 1-4,7,10,13,16,19-Docosahexaenoyl-sn-glycerol-3-phosphate => CoA + 1-4,7,10,13,16,19-docosahexaenoyl-2-octadecanoyl-sn-glycerol-3-phosphate  (cytosol)
   Genes: PHATRDRAFT_42446 [Phatr3_EG02461] or PHATRDRAFT_54974

257. Phosphatidate phosphatase (22:6(4Z,7Z,10Z,13Z,16Z,19Z)/18:0)
   H2O + 1-4,7,10,13,16,19-docosahexaenoyl-2-octadecanoyl-sn-glycerol-3-phosphate => Phosphate + 1,2-Diacyl-sn-glycerol(22:6(4Z,7Z,10Z,13Z,16Z,19Z)/18:0)  (cytosol)
   Genes: PHATRDRAFT_43773 or PHATRDRAFT_39949 or PHATRDRAFT_40261

258. CDP-choline: diacylglycerol choline phosphotransferase (22:6(4Z,7Z,10Z,13Z,16Z,19Z)/18:0)
   CDPcholine + 1,2-Diacyl-sn-glycerol(22:6(4Z,7Z,10Z,13Z,16Z,19Z)/18:0) => H+ + CMP + Phosphatidylcholine(22:6(4Z,7Z,10Z,13Z,16Z,19Z)/18:0)  (cytosol)
   Genes: PHATRDRAFT_37086 or PHATRDRAFT_33864

259. Diacylglycerol kinase(22:6(4Z,7Z,10Z,13Z,16Z,19Z)/18:0)
   ATP + 1,2-Diacyl-sn-glycerol(22:6(4Z,7Z,10Z,13Z,16Z,19Z)/18:0) => H+ + ADP + 1-4,7,10,13,16,19-docosahexaenoyl-2-octadecanoyl-sn-glycerol-3-phosphate  (cytosol)
   Genes: PHATRDRAFT_14202

260. CDP-ethanolamine: diacylglycerol ethanolamine phosphotransferase (22:6(4Z,7Z,10Z,13Z,16Z,19Z)/18:0)
   CDPethanolamine + 1,2-Diacyl-sn-glycerol(22:6(4Z,7Z,10Z,13Z,16Z,19Z)/18:0) => H+ + CMP + Phosphatidylethanolamine(22:6(4Z,7Z,10Z,13Z,16Z,19Z)/18:0)  (cytosol)
   Genes: PHATRDRAFT_37086 or PHATRDRAFT_33864

261. 1-4,7,10,13,16,19-Docosahexaenoyl-sn-glycerol-3-phosphate O-acyltransferase (C18:1(9Z)) (CoA Substrate)
   Octadecenoyl-CoA (n-C18:1CoA) + 1-4,7,10,13,16,19-Docosahexaenoyl-sn-glycerol-3-phosphate => CoA + 1-4,7,10,13,16,19-docosahexaenoyl-2-9-octadecenoyl-sn-glycerol-3-phosphate  (cytosol)
   Genes: PHATRDRAFT_42446 [Phatr3_EG02461] or PHATRDRAFT_54974

262. Phosphatidate phosphatase (22:6(4Z,7Z,10Z,13Z,16Z,19Z)/18:1(9Z))
   H2O + 1-4,7,10,13,16,19-docosahexaenoyl-2-9-octadecenoyl-sn-glycerol-3-phosphate => Phosphate + 1,2-Diacyl-sn-glycerol(22:6(4Z,7Z,10Z,13Z,16Z,19Z)/18:1(9Z))  (cytosol)
   Genes: PHATRDRAFT_43773 or PHATRDRAFT_39949 or PHATRDRAFT_40261

263. CDP-choline: diacylglycerol choline phosphotransferase (22:6(4Z,7Z,10Z,13Z,16Z,19Z)/18:1(9Z))
   CDPcholine + 1,2-Diacyl-sn-glycerol(22:6(4Z,7Z,10Z,13Z,16Z,19Z)/18:1(9Z)) => H+ + CMP + Phosphatidylcholine(22:6(4Z,7Z,10Z,13Z,16Z,19Z)/18:1(9Z))  (cytosol)
   Genes: PHATRDRAFT_37086 or PHATRDRAFT_33864

264. Diacylglycerol kinase(22:6(4Z,7Z,10Z,13Z,16Z,19Z)/18:1(9Z))
   ATP + 1,2-Diacyl-sn-glycerol(22:6(4Z,7Z,10Z,13Z,16Z,19Z)/18:1(9Z)) => H+ + ADP + 1-4,7,10,13,16,19-docosahexaenoyl-2-9-octadecenoyl-sn-glycerol-3-phosphate  (cytosol)
   Genes: PHATRDRAFT_14202

265. CDP-ethanolamine: diacylglycerol ethanolamine phosphotransferase (22:6(4Z,7Z,10Z,13Z,16Z,19Z)/18:1(9Z))
   CDPethanolamine + 1,2-Diacyl-sn-glycerol(22:6(4Z,7Z,10Z,13Z,16Z,19Z)/18:1(9Z)) => H+ + CMP + Phosphatidylethanolamine(22:6(4Z,7Z,10Z,13Z,16Z,19Z)/18:1(9Z))  (cytosol)
   Genes: PHATRDRAFT_37086 or PHATRDRAFT_33864

266. 1-4,7,10,13,16,19-Docosahexaenoyl-sn-glycerol-3-phosphate O-acyltransferase (C20:5(5Z,8Z,11Z,14Z,17Z)) (CoA Substrate)
   Timnodonyl coenzyme A + 1-4,7,10,13,16,19-Docosahexaenoyl-sn-glycerol-3-phosphate => CoA + 1-4,7,10,13,16,19-docosahexaenoyl-2-5,8,11,14,17-eicosapentaenoyl-sn-glycerol-3-phosphate  (cytosol)
   Genes: PHATRDRAFT_42446 [Phatr3_EG02461] or PHATRDRAFT_54974

267. Phosphatidate phosphatase (22:6(4Z,7Z,10Z,13Z,16Z,19Z)/20:5(5Z,8Z,11Z,14Z,17Z))
   H2O + 1-4,7,10,13,16,19-docosahexaenoyl-2-5,8,11,14,17-eicosapentaenoyl-sn-glycerol-3-phosphate => Phosphate + 1,2-Diacyl-sn-glycerol(22:6(4Z,7Z,10Z,13Z,16Z,19Z)/20:5(5Z,8Z,11Z,14Z,17Z))  (cytosol)
   Genes: PHATRDRAFT_43773 or PHATRDRAFT_39949 or PHATRDRAFT_40261

268. CDP-choline: diacylglycerol choline phosphotransferase (22:6(4Z,7Z,10Z,13Z,16Z,19Z)/20:5(5Z,8Z,11Z,14Z,17Z))
   CDPcholine + 1,2-Diacyl-sn-glycerol(22:6(4Z,7Z,10Z,13Z,16Z,19Z)/20:5(5Z,8Z,11Z,14Z,17Z)) => H+ + CMP + Phosphatidylcholine(22:6(4Z,7Z,10Z,13Z,16Z,19Z)/20:5(5Z,8Z,11Z,14Z,17Z))  (cytosol)
   Genes: PHATRDRAFT_37086 or PHATRDRAFT_33864

269. Diacylglycerol kinase(22:6(4Z,7Z,10Z,13Z,16Z,19Z)/20:5(5Z,8Z,11Z,14Z,17Z))
   ATP + 1,2-Diacyl-sn-glycerol(22:6(4Z,7Z,10Z,13Z,16Z,19Z)/20:5(5Z,8Z,11Z,14Z,17Z)) => H+ + ADP + 1-4,7,10,13,16,19-docosahexaenoyl-2-5,8,11,14,17-eicosapentaenoyl-sn-glycerol-3-phosphate  (cytosol)
   Genes: PHATRDRAFT_14202

270. CDP-ethanolamine: diacylglycerol ethanolamine phosphotransferase (22:6(4Z,7Z,10Z,13Z,16Z,19Z)/20:5(5Z,8Z,11Z,14Z,17Z))
   CDPethanolamine + 1,2-Diacyl-sn-glycerol(22:6(4Z,7Z,10Z,13Z,16Z,19Z)/20:5(5Z,8Z,11Z,14Z,17Z)) => H+ + CMP + Phosphatidylethanolamine(22:6(4Z,7Z,10Z,13Z,16Z,19Z)/20:5(5Z,8Z,11Z,14Z,17Z))  (cytosol)
   Genes: PHATRDRAFT_37086 or PHATRDRAFT_33864

271. 1-4,7,10,13,16,19-Docosahexaenoyl-sn-glycerol-3-phosphate O-acyltransferase (C22:6(4Z,7Z,10Z,13Z,16Z,19Z)) (CoA Substrate)
   Cervonyl coenzyme A + 1-4,7,10,13,16,19-Docosahexaenoyl-sn-glycerol-3-phosphate => CoA + 1-4,7,10,13,16,19-docosahexaenoyl-2-4,7,10,13,16,19-docosahexaenoyl-sn-glycerol-3-phosphate  (cytosol)
   Genes: PHATRDRAFT_42446 [Phatr3_EG02461] or PHATRDRAFT_54974

272. Phosphatidate phosphatase (22:6(4Z,7Z,10Z,13Z,16Z,19Z)/22:6(4Z,7Z,10Z,13Z,16Z,19Z))
   H2O + 1-4,7,10,13,16,19-docosahexaenoyl-2-4,7,10,13,16,19-docosahexaenoyl-sn-glycerol-3-phosphate => Phosphate + 1,2-Diacyl-sn-glycerol(22:6(4Z,7Z,10Z,13Z,16Z,19Z)/22:6(4Z,7Z,10Z,13Z,16Z,19Z))  (cytosol)
   Genes: PHATRDRAFT_43773 or PHATRDRAFT_39949 or PHATRDRAFT_40261

273. CDP-choline: diacylglycerol choline phosphotransferase (22:6(4Z,7Z,10Z,13Z,16Z,19Z)/22:6(4Z,7Z,10Z,13Z,16Z,19Z))
   CDPcholine + 1,2-Diacyl-sn-glycerol(22:6(4Z,7Z,10Z,13Z,16Z,19Z)/22:6(4Z,7Z,10Z,13Z,16Z,19Z)) => H+ + CMP + Phosphatidylcholine(22:6(4Z,7Z,10Z,13Z,16Z,19Z)/22:6(4Z,7Z,10Z,13Z,16Z,19Z))  (cytosol)
   Genes: PHATRDRAFT_37086 or PHATRDRAFT_33864

274. Diacylglycerol kinase(22:6(4Z,7Z,10Z,13Z,16Z,19Z)/22:6(4Z,7Z,10Z,13Z,16Z,19Z))
   ATP + 1,2-Diacyl-sn-glycerol(22:6(4Z,7Z,10Z,13Z,16Z,19Z)/22:6(4Z,7Z,10Z,13Z,16Z,19Z)) => H+ + ADP + 1-4,7,10,13,16,19-docosahexaenoyl-2-4,7,10,13,16,19-docosahexaenoyl-sn-glycerol-3-phosphate  (cytosol)
   Genes: PHATRDRAFT_14202

275. CDP-ethanolamine: diacylglycerol ethanolamine phosphotransferase (22:6(4Z,7Z,10Z,13Z,16Z,19Z)/22:6(4Z,7Z,10Z,13Z,16Z,19Z))
   CDPethanolamine + 1,2-Diacyl-sn-glycerol(22:6(4Z,7Z,10Z,13Z,16Z,19Z)/22:6(4Z,7Z,10Z,13Z,16Z,19Z)) => H+ + CMP + Phosphatidylethanolamine(22:6(4Z,7Z,10Z,13Z,16Z,19Z)/22:6(4Z,7Z,10Z,13Z,16Z,19Z))  (cytosol)
   Genes: PHATRDRAFT_37086 or PHATRDRAFT_33864

276. Glycerol-3-phosphate: acyl-coa acyltransferase C18:2(9Z,12Z)
   Glycerol 3-phosphate + Linoleic coenzyme A => CoA + 1-octadec-9-12-dienoyl-sn-glycerol 3-phosphate  (cytosol)
   Genes: GPT1 [PHATRDRAFT_54709]

277. 1-(9Z,12Z)-octadecadienoyl-sn-glycerol-3-phosphate O-acyltransferase (18:2(9Z,12Z)) (CoA Substrate)
   Linoleic coenzyme A + 1-octadec-9-12-dienoyl-sn-glycerol 3-phosphate => CoA + 1,2-dioctadec-9-12-dienoyl-sn-glycerol 3-phosphate  (cytosol)
   Genes: PHATRDRAFT_42446 [Phatr3_EG02461] or PHATRDRAFT_54974

278. Phosphatidate phosphatase (n-C18 2)
   H2O + 1,2-dioctadec-9-12-dienoyl-sn-glycerol 3-phosphate => Phosphate + 1,2-Diacyl-sn-glycerol (dioctadec-9-12-dienoyl, n-C18 2)  (cytosol)
   Genes: PHATRDRAFT_43773 or PHATRDRAFT_39949 or PHATRDRAFT_40261

279. Diacylglycerol kinase(18:2(9Z,12Z)/18:2(9Z,12Z))
   ATP + 1,2-Diacyl-sn-glycerol (dioctadec-9-12-dienoyl, n-C18 2) => H+ + ADP + 1,2-dioctadec-9-12-dienoyl-sn-glycerol 3-phosphate  (cytosol)
   Genes: PHATRDRAFT_14202

280. CDP-diacylglycerol synthase(18:2(9Z,12Z)/18:2(9Z,12Z))
   H+ + CTP + 1,2-dioctadec-9-12-dienoyl-sn-glycerol 3-phosphate => Diphosphate + CDP-1,2-diacyl-sn-glycerol(18:2(9Z,12Z)/18:2(9Z,12Z))  (cytosol)
   Genes: PHATRDRAFT_draft559 or PHATRDRAFT_47250

281. CDP-diacylglycerol: myo-inositol 3-phosphatidyl transferase (18:2(9Z,12Z)/18:2(9Z,12Z))
   Myo-Inositol + CDP-1,2-diacyl-sn-glycerol(18:2(9Z,12Z)/18:2(9Z,12Z)) => H+ + CMP + Phosphatidylinositol(18:2(9Z,12Z)/18:2(9Z,12Z))  (cytosol)
   Genes: PHATRDRAFT_43010

282. CDP-ethanolamine: diacylglycerol ethanolamine phosphotransferase (18:2(9Z,12Z)/18:2(9Z,12Z))
   CDPethanolamine + 1,2-Diacyl-sn-glycerol (dioctadec-9-12-dienoyl, n-C18 2) => H+ + CMP + Phosphatidylethanolamine(18:2(9Z,12Z)/18:2(9Z,12Z))  (cytosol)
   Genes: PHATRDRAFT_37086 or PHATRDRAFT_33864

283. CDP-choline: diacylglycerol choline phosphotransferase (18:2(9Z,12Z)/18:2(9Z,12Z))
   CDPcholine + 1,2-Diacyl-sn-glycerol (dioctadec-9-12-dienoyl, n-C18 2) => H+ + CMP + Phosphatidylcholine(18:2(9Z,12Z)/18:2(9Z,12Z))  (cytosol)
   Genes: PHATRDRAFT_37086 or PHATRDRAFT_33864

284. Glycerol-3-phosphate dehydrogenase (NAD), EC 1.1.1.8, 1.1.1.94
   H+ + NADH + Dihydroxyacetone phosphate <=> NAD+ + Glycerol 3-phosphate  (chloroplast)
   Genes: PHATRDRAFT_bd1880 [Phatr3_EG02363] or PHATRDRAFT_8975

285. Phosphatidylglycerol phosphate synthetase (16:1(9Z)/16:0) chloroplast
   Glycerol 3-phosphate + CDP-1,2-diacyl-sn-glycerol(16:1(9Z)/16:0) => H+ + CMP + Phosphatidylglycerophosphate(16:1(9Z)/16:0)  (chloroplast)
   Genes: PHATRDRAFT_8663

286. Phosphatidylglycerol phosphate phosphatase (16:1(9Z)/16:0) chloroplast
   H2O + Phosphatidylglycerophosphate(16:1(9Z)/16:0) => Phosphate + Phosphatidylglycerol(16:1(9Z)/16:0)  (chloroplast)

287. Phosphatidylglycerol sn-2 palmitoyl delta 3 desaturase (16:1(9Z)/16:1(3E)) chloroplast
   2 H+ + O2 + 2 Reduced ferredoxin + Phosphatidylglycerol(16:1(9Z)/16:0) => 2 H2O + 2 Oxidized ferredoxin + Phosphatidylglycerol(16:1(9Z)/16:1(3E))  (chloroplast)
   Genes: PHATRDRAFT_5271

288. Phosphatidylglycerol phosphate synthetase (18:1(9Z)/16:0) chloroplast
   Glycerol 3-phosphate + CDP-1-(11Z)-octadecenoyl,2-hexadecanoyl-sn-glycerol => H+ + CMP + Phosphatidylglycerophosphate (1-(9Z)-octadecenoyl,2-hexadecanoyl, 18:1(9Z)/16:0)  (chloroplast)
   Genes: PHATRDRAFT_8663

289. Phosphatidylglycerol phosphate phosphatase (18:1(9Z)/16:0) chloroplast
   H2O + Phosphatidylglycerophosphate (1-(9Z)-octadecenoyl,2-hexadecanoyl, 18:1(9Z)/16:0) => Phosphate + Phosphatidylglycerol (1-(9Z)-octadecenoyl,2-hexadecanoyl, 18:1(9Z)/16:0)  (chloroplast)

290. Phosphatidylglycerol sn-2 palmitoyl delta 3 desaturase (18:1(9Z)/16:1(3E)) chloroplast
   2 H+ + O2 + 2 Reduced ferredoxin + Phosphatidylglycerol (1-(9Z)-octadecenoyl,2-hexadecanoyl, 18:1(9Z)/16:0) => 2 H2O + 2 Oxidized ferredoxin + Phosphatidylglycerol (1-(9Z)-octadecenoyl,2-(3E)-hexadecenoyl, 18:1(9Z)/16:1(3E))  (chloroplast)
   Genes: PHATRDRAFT_5271

291. Phosphatidylglycerol phosphate synthetase (20:5(5Z,8Z,11Z,14Z,17Z)/16:0) chloroplast
   Glycerol 3-phosphate + CDP-1,2-diacyl-sn-glycerol(20:5(5Z,8Z,11Z,14Z,17Z)/16:0) => H+ + CMP + Phosphatidylglycerophosphate(20:5(5Z,8Z,11Z,14Z,17Z)/16:0)  (chloroplast)
   Genes: PHATRDRAFT_8663

292. Phosphatidylglycerol phosphate phosphatase (20:5(5Z,8Z,11Z,14Z,17Z)/16:0) chloroplast
   H2O + Phosphatidylglycerophosphate(20:5(5Z,8Z,11Z,14Z,17Z)/16:0) => Phosphate + Phosphatidylglycerol(20:5(5Z,8Z,11Z,14Z,17Z)/16:0)  (chloroplast)

293. Phosphatidylglycerol sn-2 palmitoyl delta 3 desaturase (20:5(5Z,8Z,11Z,14Z,17Z)/16:1(3E)) chloroplast
   2 H+ + O2 + 2 Reduced ferredoxin + Phosphatidylglycerol(20:5(5Z,8Z,11Z,14Z,17Z)/16:0) => 2 H2O + 2 Oxidized ferredoxin + Phosphatidylglycerol(20:5(5Z,8Z,11Z,14Z,17Z)/16:1(3E))  (chloroplast)
   Genes: PHATRDRAFT_5271

294. UDP-sulfoquinovose synthase, EC 3.13.1.1
   H+ + UDPglucose + Sulfite => H2O + UDP-6-sulfoquinovose  (chloroplast)
   Genes: PHATRDRAFT_21201

295. Choline kinase, EC 2.7.1.32
   ATP + Choline => H+ + ADP + Choline phosphate  (mitochondrion)
   Genes: PHATRDRAFT_46453

296. 2-lysophosphatidylcholine O-acyl transferase (14:0/14:0)
   Tetradecanoyl-CoA (n-C14:0CoA) + 1-14:0-2-lysophosphatidylcholine => CoA + Phosphatidylcholine(14:0/14:0)  (cytosol)
   Genes: PHATRDRAFT_20460

297. 2-lysophosphatidylcholine O-acyl transferase (14:0/16:0)
   Palmitoyl-CoA (n-C16:0CoA) + 1-14:0-2-lysophosphatidylcholine => CoA + Phosphatidylcholine(14:0/16:0)  (cytosol)
   Genes: PHATRDRAFT_20460

298. 2-lysophosphatidylcholine O-acyl transferase (14:0/16:1(9Z))
   Hexadecenoyl-CoA (n-C16:1CoA) + 1-14:0-2-lysophosphatidylcholine => CoA + Phosphatidylcholine(14:0/16:1(9Z))  (cytosol)
   Genes: PHATRDRAFT_20460

299. 2-lysophosphatidylcholine O-acyl transferase (14:0/18:0)
   Octadecanoyl-coa + 1-14:0-2-lysophosphatidylcholine => CoA + Phosphatidylcholine(14:0/18:0)  (cytosol)
   Genes: PHATRDRAFT_20460

300. 2-lysophosphatidylcholine O-acyl transferase (14:0/18:1(9Z))
   Octadecenoyl-CoA (n-C18:1CoA) + 1-14:0-2-lysophosphatidylcholine => CoA + Phosphatidylcholine(14:0/18:1(9Z))  (cytosol)
   Genes: PHATRDRAFT_20460

301. 2-lysophosphatidylcholine O-acyl transferase (14:0/18:2(9Z,12Z))
   Linoleic coenzyme A + 1-14:0-2-lysophosphatidylcholine => CoA + Phosphatidylcholine(14:0/18:2(9Z,12Z))  (cytosol)
   Genes: PHATRDRAFT_20460

302. 2-lysophosphatidylcholine O-acyl transferase (14:0/18:3(9Z,12Z,15Z))
   Alpha-Linolenoyl-CoA + 1-14:0-2-lysophosphatidylcholine => CoA + Phosphatidylcholine(14:0/18:3(9Z,12Z,15Z))  (cytosol)
   Genes: PHATRDRAFT_20460

303. 2-lysophosphatidylcholine O-acyl transferase (14:0/18:3(6Z,9Z,12Z))
   Gamma-linolenoyl-CoA + 1-14:0-2-lysophosphatidylcholine => CoA + Phosphatidylcholine(14:0/18:3(6Z,9Z,12Z))  (cytosol)
   Genes: PHATRDRAFT_20460

304. 2-lysophosphatidylcholine O-acyl transferase (14:0/20:5(5Z,8Z,11Z,14Z,17Z))
   Timnodonyl coenzyme A + 1-14:0-2-lysophosphatidylcholine => CoA + Phosphatidylcholine(14:0/20:5(5Z,8Z,11Z,14Z,17Z))  (cytosol)
   Genes: PHATRDRAFT_20460

305. 2-lysophosphatidylcholine O-acyl transferase (14:0/22:6(4Z,7Z,10Z,13Z,16Z,19Z))
   Cervonyl coenzyme A + 1-14:0-2-lysophosphatidylcholine => CoA + Phosphatidylcholine(14:0/22:6(4Z,7Z,10Z,13Z,16Z,19Z))  (cytosol)
   Genes: PHATRDRAFT_20460

306. 2-lysophosphatidylcholine O-acyl transferase (14:0/20:4(5Z,8Z,11Z,14Z))
   1-14:0-2-lysophosphatidylcholine + C20:4-CoA => CoA + Phosphatidylcholine(14:0/20:4(5Z,8Z,11Z,14Z))  (cytosol)
   Genes: PHATRDRAFT_20460

307. 2-lysophosphatidylcholine O-acyl transferase (16:0/14:0)
   Tetradecanoyl-CoA (n-C14:0CoA) + 1-16:0-2-lysophosphatidylcholine => CoA + Phosphatidylcholine(16:0/14:0)  (cytosol)
   Genes: PHATRDRAFT_20460

308. 2-lysophosphatidylcholine O-acyl transferase (16:0/16:0)
   Palmitoyl-CoA (n-C16:0CoA) + 1-16:0-2-lysophosphatidylcholine => CoA + Phosphatidylcholine(16:0/16:0)  (cytosol)
   Genes: PHATRDRAFT_20460

309. 2-lysophosphatidylcholine O-acyl transferase (16:0/16:1(9Z))
   Hexadecenoyl-CoA (n-C16:1CoA) + 1-16:0-2-lysophosphatidylcholine => CoA + Phosphatidylcholine(16:0/16:1(9Z))  (cytosol)
   Genes: PHATRDRAFT_20460

310. 2-lysophosphatidylcholine O-acyl transferase (16:0/18:0)
   Octadecanoyl-coa + 1-16:0-2-lysophosphatidylcholine => CoA + Phosphatidylcholine(16:0/18:0)  (cytosol)
   Genes: PHATRDRAFT_20460

311. 2-lysophosphatidylcholine O-acyl transferase (16:0/18:1(9Z))
   Octadecenoyl-CoA (n-C18:1CoA) + 1-16:0-2-lysophosphatidylcholine => CoA + Phosphatidylcholine(16:0/18:1(9Z))  (cytosol)
   Genes: PHATRDRAFT_20460

312. 2-lysophosphatidylcholine O-acyl transferase (16:0/18:2(9Z,12Z))
   Linoleic coenzyme A + 1-16:0-2-lysophosphatidylcholine => CoA + Phosphatidylcholine(16:0/18:2(9Z,12Z))  (cytosol)
   Genes: PHATRDRAFT_20460

313. 2-lysophosphatidylcholine O-acyl transferase (16:0/18:3(9Z,12Z,15Z))
   Alpha-Linolenoyl-CoA + 1-16:0-2-lysophosphatidylcholine => CoA + Phosphatidylcholine(16:0/18:3(9Z,12Z,15Z))  (cytosol)
   Genes: PHATRDRAFT_20460

314. 2-lysophosphatidylcholine O-acyl transferase (16:0/18:3(6Z,9Z,12Z))
   Gamma-linolenoyl-CoA + 1-16:0-2-lysophosphatidylcholine => CoA + Phosphatidylcholine(16:0/18:3(6Z,9Z,12Z))  (cytosol)
   Genes: PHATRDRAFT_20460

315. 2-lysophosphatidylcholine O-acyl transferase (16:0/20:5(5Z,8Z,11Z,14Z,17Z))
   Timnodonyl coenzyme A + 1-16:0-2-lysophosphatidylcholine => CoA + Phosphatidylcholine(16:0/20:5(5Z,8Z,11Z,14Z,17Z))  (cytosol)
   Genes: PHATRDRAFT_20460

316. 2-lysophosphatidylcholine O-acyl transferase (16:0/22:6(4Z,7Z,10Z,13Z,16Z,19Z))
   Cervonyl coenzyme A + 1-16:0-2-lysophosphatidylcholine => CoA + Phosphatidylcholine(16:0/22:6(4Z,7Z,10Z,13Z,16Z,19Z))  (cytosol)
   Genes: PHATRDRAFT_20460

317. 2-lysophosphatidylcholine O-acyl transferase (16:0/20:4(5Z,8Z,11Z,14Z))
   1-16:0-2-lysophosphatidylcholine + C20:4-CoA => CoA + Phosphatidylcholine(16:0/20:4(5Z,8Z,11Z,14Z))  (cytosol)
   Genes: PHATRDRAFT_20460

318. 2-lysophosphatidylcholine O-acyl transferase (16:1(9Z)/14:0)
   Tetradecanoyl-CoA (n-C14:0CoA) + 1-16:1(9Z)-2-lysophosphatidylcholine => CoA + Phosphatidylcholine(16:1(9Z)/14:0)  (cytosol)
   Genes: PHATRDRAFT_20460

319. 2-lysophosphatidylcholine O-acyl transferase (16:1(9Z)/16:0)
   Palmitoyl-CoA (n-C16:0CoA) + 1-16:1(9Z)-2-lysophosphatidylcholine => CoA + Phosphatidylcholine(16:1(9Z)/16:0)  (cytosol)
   Genes: PHATRDRAFT_20460

320. 2-lysophosphatidylcholine O-acyl transferase (16:1(9Z)/16:1(9Z))
   Hexadecenoyl-CoA (n-C16:1CoA) + 1-16:1(9Z)-2-lysophosphatidylcholine => CoA + Phosphatidylcholine(16:1(9Z)/16:1(9Z))  (cytosol)
   Genes: PHATRDRAFT_20460

321. 2-lysophosphatidylcholine O-acyl transferase (16:1(9Z)/18:0)
   Octadecanoyl-coa + 1-16:1(9Z)-2-lysophosphatidylcholine => CoA + Phosphatidylcholine(16:1(9Z)/18:0)  (cytosol)
   Genes: PHATRDRAFT_20460

322. 2-lysophosphatidylcholine O-acyl transferase (16:1(9Z)/18:1(9Z))
   Octadecenoyl-CoA (n-C18:1CoA) + 1-16:1(9Z)-2-lysophosphatidylcholine => CoA + Phosphatidylcholine(16:1(9Z)/18:1(9Z))  (cytosol)
   Genes: PHATRDRAFT_20460

323. 2-lysophosphatidylcholine O-acyl transferase (16:1(9Z)/18:2(9Z,12Z))
   Linoleic coenzyme A + 1-16:1(9Z)-2-lysophosphatidylcholine => CoA + Phosphatidylcholine(16:1(9Z)/18:2(9Z,12Z))  (cytosol)
   Genes: PHATRDRAFT_20460

324. 2-lysophosphatidylcholine O-acyl transferase (16:1(9Z)/18:3(9Z,12Z,15Z))
   Alpha-Linolenoyl-CoA + 1-16:1(9Z)-2-lysophosphatidylcholine => CoA + Phosphatidylcholine(16:1(9Z)/18:3(9Z,12Z,15Z))  (cytosol)
   Genes: PHATRDRAFT_20460

325. 2-lysophosphatidylcholine O-acyl transferase (16:1(9Z)/18:3(6Z,9Z,12Z))
   Gamma-linolenoyl-CoA + 1-16:1(9Z)-2-lysophosphatidylcholine => CoA + Phosphatidylcholine(16:1(9Z)/18:3(6Z,9Z,12Z))  (cytosol)
   Genes: PHATRDRAFT_20460

326. 2-lysophosphatidylcholine O-acyl transferase (16:1(9Z)/20:5(5Z,8Z,11Z,14Z,17Z))
   Timnodonyl coenzyme A + 1-16:1(9Z)-2-lysophosphatidylcholine => CoA + Phosphatidylcholine(16:1(9Z)/20:5(5Z,8Z,11Z,14Z,17Z))  (cytosol)
   Genes: PHATRDRAFT_20460

327. 2-lysophosphatidylcholine O-acyl transferase (16:1(9Z)/22:6(4Z,7Z,10Z,13Z,16Z,19Z))
   Cervonyl coenzyme A + 1-16:1(9Z)-2-lysophosphatidylcholine => CoA + Phosphatidylcholine(16:1(9Z)/22:6(4Z,7Z,10Z,13Z,16Z,19Z))  (cytosol)
   Genes: PHATRDRAFT_20460

328. 2-lysophosphatidylcholine O-acyl transferase (16:1(9Z)/20:4(5Z,8Z,11Z,14Z))
   1-16:1(9Z)-2-lysophosphatidylcholine + C20:4-CoA => CoA + Phosphatidylcholine(16:1(9Z)/20:4(5Z,8Z,11Z,14Z))  (cytosol)
   Genes: PHATRDRAFT_20460

329. 2-lysophosphatidylcholine O-acyl transferase (18:0/14:0)
   Tetradecanoyl-CoA (n-C14:0CoA) + 1-18:0-2-lysophosphatidylcholine => CoA + Phosphatidylcholine(18:0/14:0)  (cytosol)
   Genes: PHATRDRAFT_20460

330. 2-lysophosphatidylcholine O-acyl transferase (18:0/16:0)
   Palmitoyl-CoA (n-C16:0CoA) + 1-18:0-2-lysophosphatidylcholine => CoA + Phosphatidylcholine(18:0/16:0)  (cytosol)
   Genes: PHATRDRAFT_20460

331. 2-lysophosphatidylcholine O-acyl transferase (18:0/16:1(9Z))
   Hexadecenoyl-CoA (n-C16:1CoA) + 1-18:0-2-lysophosphatidylcholine => CoA + Phosphatidylcholine(18:0/16:1(9Z))  (cytosol)
   Genes: PHATRDRAFT_20460

332. 2-lysophosphatidylcholine O-acyl transferase (18:0/18:0)
   Octadecanoyl-coa + 1-18:0-2-lysophosphatidylcholine => CoA + Phosphatidylcholine(18:0/18:0)  (cytosol)
   Genes: PHATRDRAFT_20460

333. 2-lysophosphatidylcholine O-acyl transferase (18:0/18:1(9Z))
   Octadecenoyl-CoA (n-C18:1CoA) + 1-18:0-2-lysophosphatidylcholine => CoA + Phosphatidylcholine(18:0/18:1(9Z))  (cytosol)
   Genes: PHATRDRAFT_20460

334. 2-lysophosphatidylcholine O-acyl transferase (18:0/18:2(9Z,12Z))
   Linoleic coenzyme A + 1-18:0-2-lysophosphatidylcholine => CoA + Phosphatidylcholine(18:0/18:2(9Z,12Z))  (cytosol)
   Genes: PHATRDRAFT_20460

335. 2-lysophosphatidylcholine O-acyl transferase (18:0/18:3(9Z,12Z,15Z))
   Alpha-Linolenoyl-CoA + 1-18:0-2-lysophosphatidylcholine => CoA + Phosphatidylcholine(18:0/18:3(9Z,12Z,15Z))  (cytosol)
   Genes: PHATRDRAFT_20460

336. 2-lysophosphatidylcholine O-acyl transferase (18:0/18:3(6Z,9Z,12Z))
   Gamma-linolenoyl-CoA + 1-18:0-2-lysophosphatidylcholine => CoA + Phosphatidylcholine(18:0/18:3(6Z,9Z,12Z))  (cytosol)
   Genes: PHATRDRAFT_20460

337. 2-lysophosphatidylcholine O-acyl transferase (18:0/20:5(5Z,8Z,11Z,14Z,17Z))
   Timnodonyl coenzyme A + 1-18:0-2-lysophosphatidylcholine => CoA + Phosphatidylcholine(18:0/20:5(5Z,8Z,11Z,14Z,17Z))  (cytosol)
   Genes: PHATRDRAFT_20460

338. 2-lysophosphatidylcholine O-acyl transferase (18:0/22:6(4Z,7Z,10Z,13Z,16Z,19Z))
   Cervonyl coenzyme A + 1-18:0-2-lysophosphatidylcholine => CoA + Phosphatidylcholine(18:0/22:6(4Z,7Z,10Z,13Z,16Z,19Z))  (cytosol)
   Genes: PHATRDRAFT_20460

339. 2-lysophosphatidylcholine O-acyl transferase (18:0/20:4(5Z,8Z,11Z,14Z))
   1-18:0-2-lysophosphatidylcholine + C20:4-CoA => CoA + Phosphatidylcholine(18:0/20:4(5Z,8Z,11Z,14Z))  (cytosol)
   Genes: PHATRDRAFT_20460

340. 2-lysophosphatidylcholine O-acyl transferase (18:2(9Z,12Z)/14:0)
   Tetradecanoyl-CoA (n-C14:0CoA) + 1-18:2(9Z,12Z)-2-lysophosphatidylcholine => CoA + Phosphatidylcholine(18:2(9Z,12Z)/14:0)  (cytosol)
   Genes: PHATRDRAFT_20460

341. 2-lysophosphatidylcholine O-acyl transferase (18:2(9Z,12Z)/16:0)
   Palmitoyl-CoA (n-C16:0CoA) + 1-18:2(9Z,12Z)-2-lysophosphatidylcholine => CoA + Phosphatidylcholine(18:2(9Z,12Z)/16:0)  (cytosol)
   Genes: PHATRDRAFT_20460

342. 2-lysophosphatidylcholine O-acyl transferase (18:2(9Z,12Z)/16:1(9Z))
   Hexadecenoyl-CoA (n-C16:1CoA) + 1-18:2(9Z,12Z)-2-lysophosphatidylcholine => CoA + Phosphatidylcholine(18:2(9Z,12Z)/16:1(9Z))  (cytosol)
   Genes: PHATRDRAFT_20460

343. 2-lysophosphatidylcholine O-acyl transferase (18:2(9Z,12Z)/18:0)
   Octadecanoyl-coa + 1-18:2(9Z,12Z)-2-lysophosphatidylcholine => CoA + Phosphatidylcholine(18:2(9Z,12Z)/18:0)  (cytosol)
   Genes: PHATRDRAFT_20460

344. 2-lysophosphatidylcholine O-acyl transferase (18:2(9Z,12Z)/18:1(9Z))
   Octadecenoyl-CoA (n-C18:1CoA) + 1-18:2(9Z,12Z)-2-lysophosphatidylcholine => CoA + Phosphatidylcholine(18:2(9Z,12Z)/18:1(9Z))  (cytosol)
   Genes: PHATRDRAFT_20460

345. 2-lysophosphatidylcholine O-acyl transferase (18:2(9Z,12Z)/18:2(9Z,12Z))
   Linoleic coenzyme A + 1-18:2(9Z,12Z)-2-lysophosphatidylcholine => CoA + Phosphatidylcholine(18:2(9Z,12Z)/18:2(9Z,12Z))  (cytosol)
   Genes: PHATRDRAFT_20460

346. 2-lysophosphatidylcholine O-acyl transferase (18:2(9Z,12Z)/18:3(9Z,12Z,15Z))
   Alpha-Linolenoyl-CoA + 1-18:2(9Z,12Z)-2-lysophosphatidylcholine => CoA + Phosphatidylcholine(18:2(9Z,12Z)/18:3(9Z,12Z,15Z))  (cytosol)
   Genes: PHATRDRAFT_20460

347. 2-lysophosphatidylcholine O-acyl transferase (18:2(9Z,12Z)/18:3(6Z,9Z,12Z))
   Gamma-linolenoyl-CoA + 1-18:2(9Z,12Z)-2-lysophosphatidylcholine => CoA + Phosphatidylcholine(18:2(9Z,12Z)/18:3(6Z,9Z,12Z))  (cytosol)
   Genes: PHATRDRAFT_20460

348. 2-lysophosphatidylcholine O-acyl transferase (18:2(9Z,12Z)/20:5(5Z,8Z,11Z,14Z,17Z))
   Timnodonyl coenzyme A + 1-18:2(9Z,12Z)-2-lysophosphatidylcholine => CoA + Phosphatidylcholine(18:2(9Z,12Z)/20:5(5Z,8Z,11Z,14Z,17Z))  (cytosol)
   Genes: PHATRDRAFT_20460

349. 2-lysophosphatidylcholine O-acyl transferase (18:2(9Z,12Z)/22:6(4Z,7Z,10Z,13Z,16Z,19Z))
   Cervonyl coenzyme A + 1-18:2(9Z,12Z)-2-lysophosphatidylcholine => CoA + Phosphatidylcholine(18:2(9Z,12Z)/22:6(4Z,7Z,10Z,13Z,16Z,19Z))  (cytosol)
   Genes: PHATRDRAFT_20460

350. 2-lysophosphatidylcholine O-acyl transferase (18:2(9Z,12Z)/20:4(5Z,8Z,11Z,14Z))
   1-18:2(9Z,12Z)-2-lysophosphatidylcholine + C20:4-CoA => CoA + Phosphatidylcholine(18:2(9Z,12Z)/20:4(5Z,8Z,11Z,14Z))  (cytosol)
   Genes: PHATRDRAFT_20460

351. 2-lysophosphatidylcholine O-acyl transferase (18:1(9Z)/14:0)
   Tetradecanoyl-CoA (n-C14:0CoA) + 1-18:1(9Z)-2-lysophosphatidylcholine => CoA + Phosphatidylcholine(18:1(9Z)/14:0)  (cytosol)
   Genes: PHATRDRAFT_20460

352. 2-lysophosphatidylcholine O-acyl transferase (18:1(9Z)/16:0)
   Palmitoyl-CoA (n-C16:0CoA) + 1-18:1(9Z)-2-lysophosphatidylcholine => CoA + Phosphatidylcholine(18:1(9Z)/16:0)  (cytosol)
   Genes: PHATRDRAFT_20460

353. 2-lysophosphatidylcholine O-acyl transferase (18:1(9Z)/16:1(9Z))
   Hexadecenoyl-CoA (n-C16:1CoA) + 1-18:1(9Z)-2-lysophosphatidylcholine => CoA + Phosphatidylcholine(18:1(9Z)/16:1(9Z))  (cytosol)
   Genes: PHATRDRAFT_20460

354. 2-lysophosphatidylcholine O-acyl transferase (18:1(9Z)/18:0)
   Octadecanoyl-coa + 1-18:1(9Z)-2-lysophosphatidylcholine => CoA + Phosphatidylcholine(18:1(9Z)/18:0)  (cytosol)
   Genes: PHATRDRAFT_20460

355. 2-lysophosphatidylcholine O-acyl transferase (18:1(9Z)/18:1(9Z))
   Octadecenoyl-CoA (n-C18:1CoA) + 1-18:1(9Z)-2-lysophosphatidylcholine => CoA + Phosphatidylcholine(18:1(9Z)/18:1(9Z))  (cytosol)
   Genes: PHATRDRAFT_20460

356. 2-lysophosphatidylcholine O-acyl transferase (18:1(9Z)/18:2(9Z,12Z))
   Linoleic coenzyme A + 1-18:1(9Z)-2-lysophosphatidylcholine => CoA + Phosphatidylcholine(18:1(9Z)/18:2(9Z,12Z))  (cytosol)
   Genes: PHATRDRAFT_20460

357. 2-lysophosphatidylcholine O-acyl transferase (18:1(9Z)/18:3(9Z,12Z,15Z))
   Alpha-Linolenoyl-CoA + 1-18:1(9Z)-2-lysophosphatidylcholine => CoA + Phosphatidylcholine(18:1(9Z)/18:3(9Z,12Z,15Z))  (cytosol)
   Genes: PHATRDRAFT_20460

358. 2-lysophosphatidylcholine O-acyl transferase (18:1(9Z)/18:3(6Z,9Z,12Z))
   Gamma-linolenoyl-CoA + 1-18:1(9Z)-2-lysophosphatidylcholine => CoA + Phosphatidylcholine(18:1(9Z)/18:3(6Z,9Z,12Z))  (cytosol)
   Genes: PHATRDRAFT_20460

359. 2-lysophosphatidylcholine O-acyl transferase (18:1(9Z)/20:5(5Z,8Z,11Z,14Z,17Z))
   Timnodonyl coenzyme A + 1-18:1(9Z)-2-lysophosphatidylcholine => CoA + Phosphatidylcholine(18:1(9Z)/20:5(5Z,8Z,11Z,14Z,17Z))  (cytosol)
   Genes: PHATRDRAFT_20460

360. 2-lysophosphatidylcholine O-acyl transferase (18:1(9Z)/22:6(4Z,7Z,10Z,13Z,16Z,19Z))
   Cervonyl coenzyme A + 1-18:1(9Z)-2-lysophosphatidylcholine => CoA + Phosphatidylcholine(18:1(9Z)/22:6(4Z,7Z,10Z,13Z,16Z,19Z))  (cytosol)
   Genes: PHATRDRAFT_20460

361. 2-lysophosphatidylcholine O-acyl transferase (18:1(9Z)/20:4(5Z,8Z,11Z,14Z))
   1-18:1(9Z)-2-lysophosphatidylcholine + C20:4-CoA => CoA + Phosphatidylcholine(18:1(9Z)/20:4(5Z,8Z,11Z,14Z))  (cytosol)
   Genes: PHATRDRAFT_20460

362. 2-lysophosphatidylcholine O-acyl transferase (20:5(5Z,8Z,11Z,14Z,17Z)/14:0)
   Tetradecanoyl-CoA (n-C14:0CoA) + 1-20:5(5Z,8Z,11Z,14Z,17Z)-2-lysophosphatidylcholine => CoA + Phosphatidylcholine(20:5(5Z,8Z,11Z,14Z,17Z)/14:0)  (cytosol)
   Genes: PHATRDRAFT_20460

363. 2-lysophosphatidylcholine O-acyl transferase (20:5(5Z,8Z,11Z,14Z,17Z)/16:0)
   Palmitoyl-CoA (n-C16:0CoA) + 1-20:5(5Z,8Z,11Z,14Z,17Z)-2-lysophosphatidylcholine => CoA + Phosphatidylcholine(20:5(5Z,8Z,11Z,14Z,17Z)/16:0)  (cytosol)
   Genes: PHATRDRAFT_20460

364. 2-lysophosphatidylcholine O-acyl transferase (20:5(5Z,8Z,11Z,14Z,17Z)/16:1(9Z))
   Hexadecenoyl-CoA (n-C16:1CoA) + 1-20:5(5Z,8Z,11Z,14Z,17Z)-2-lysophosphatidylcholine => CoA + Phosphatidylcholine(20:5(5Z,8Z,11Z,14Z,17Z)/16:1(9Z))  (cytosol)
   Genes: PHATRDRAFT_20460

365. 2-lysophosphatidylcholine O-acyl transferase (20:5(5Z,8Z,11Z,14Z,17Z)/18:0)
   Octadecanoyl-coa + 1-20:5(5Z,8Z,11Z,14Z,17Z)-2-lysophosphatidylcholine => CoA + Phosphatidylcholine(20:5(5Z,8Z,11Z,14Z,17Z)/18:0)  (cytosol)
   Genes: PHATRDRAFT_20460

366. 2-lysophosphatidylcholine O-acyl transferase (20:5(5Z,8Z,11Z,14Z,17Z)/18:1(9Z))
   Octadecenoyl-CoA (n-C18:1CoA) + 1-20:5(5Z,8Z,11Z,14Z,17Z)-2-lysophosphatidylcholine => CoA + Phosphatidylcholine(20:5(5Z,8Z,11Z,14Z,17Z)/18:1(9Z))  (cytosol)
   Genes: PHATRDRAFT_20460

367. 2-lysophosphatidylcholine O-acyl transferase (20:5(5Z,8Z,11Z,14Z,17Z)/18:2(9Z,12Z))
   Linoleic coenzyme A + 1-20:5(5Z,8Z,11Z,14Z,17Z)-2-lysophosphatidylcholine => CoA + Phosphatidylcholine(20:5(5Z,8Z,11Z,14Z,17Z)/18:2(9Z,12Z))  (cytosol)
   Genes: PHATRDRAFT_20460

368. 2-lysophosphatidylcholine O-acyl transferase (20:5(5Z,8Z,11Z,14Z,17Z)/18:3(9Z,12Z,15Z))
   Alpha-Linolenoyl-CoA + 1-20:5(5Z,8Z,11Z,14Z,17Z)-2-lysophosphatidylcholine => CoA + Phosphatidylcholine(20:5(5Z,8Z,11Z,14Z,17Z)/18:3(9Z,12Z,15Z))  (cytosol)
   Genes: PHATRDRAFT_20460

369. 2-lysophosphatidylcholine O-acyl transferase (20:5(5Z,8Z,11Z,14Z,17Z)/18:3(6Z,9Z,12Z))
   Gamma-linolenoyl-CoA + 1-20:5(5Z,8Z,11Z,14Z,17Z)-2-lysophosphatidylcholine => CoA + Phosphatidylcholine(20:5(5Z,8Z,11Z,14Z,17Z)/18:3(6Z,9Z,12Z))  (cytosol)
   Genes: PHATRDRAFT_20460

370. 2-lysophosphatidylcholine O-acyl transferase (20:5(5Z,8Z,11Z,14Z,17Z)/20:5(5Z,8Z,11Z,14Z,17Z))
   Timnodonyl coenzyme A + 1-20:5(5Z,8Z,11Z,14Z,17Z)-2-lysophosphatidylcholine => CoA + Phosphatidylcholine(20:5(5Z,8Z,11Z,14Z,17Z)/20:5(5Z,8Z,11Z,14Z,17Z))  (cytosol)
   Genes: PHATRDRAFT_20460

371. 2-lysophosphatidylcholine O-acyl transferase (20:5(5Z,8Z,11Z,14Z,17Z)/22:6(4Z,7Z,10Z,13Z,16Z,19Z))
   Cervonyl coenzyme A + 1-20:5(5Z,8Z,11Z,14Z,17Z)-2-lysophosphatidylcholine => CoA + Phosphatidylcholine(20:5(5Z,8Z,11Z,14Z,17Z)/22:6(4Z,7Z,10Z,13Z,16Z,19Z))  (cytosol)
   Genes: PHATRDRAFT_20460

372. 2-lysophosphatidylcholine O-acyl transferase (20:5(5Z,8Z,11Z,14Z,17Z)/20:4(5Z,8Z,11Z,14Z))
   1-20:5(5Z,8Z,11Z,14Z,17Z)-2-lysophosphatidylcholine + C20:4-CoA => CoA + Phosphatidylcholine(20:5(5Z,8Z,11Z,14Z,17Z)/20:4(5Z,8Z,11Z,14Z))  (cytosol)
   Genes: PHATRDRAFT_20460

373. 2-lysophosphatidylcholine O-acyl transferase (22:6(4Z,7Z,10Z,13Z,16Z,19Z)/14:0)
   Tetradecanoyl-CoA (n-C14:0CoA) + 1-22:6(4Z,7Z,10Z,13Z,16Z,19Z)-2-lysophosphatidylcholine => CoA + Phosphatidylcholine(22:6(4Z,7Z,10Z,13Z,16Z,19Z)/14:0)  (cytosol)
   Genes: PHATRDRAFT_20460

374. 2-lysophosphatidylcholine O-acyl transferase (22:6(4Z,7Z,10Z,13Z,16Z,19Z)/16:0)
   Palmitoyl-CoA (n-C16:0CoA) + 1-22:6(4Z,7Z,10Z,13Z,16Z,19Z)-2-lysophosphatidylcholine => CoA + Phosphatidylcholine(22:6(4Z,7Z,10Z,13Z,16Z,19Z)/16:0)  (cytosol)
   Genes: PHATRDRAFT_20460

375. 2-lysophosphatidylcholine O-acyl transferase (22:6(4Z,7Z,10Z,13Z,16Z,19Z)/16:1(9Z))
   Hexadecenoyl-CoA (n-C16:1CoA) + 1-22:6(4Z,7Z,10Z,13Z,16Z,19Z)-2-lysophosphatidylcholine => CoA + Phosphatidylcholine(22:6(4Z,7Z,10Z,13Z,16Z,19Z)/16:1(9Z))  (cytosol)
   Genes: PHATRDRAFT_20460

376. 2-lysophosphatidylcholine O-acyl transferase (22:6(4Z,7Z,10Z,13Z,16Z,19Z)/18:0)
   Octadecanoyl-coa + 1-22:6(4Z,7Z,10Z,13Z,16Z,19Z)-2-lysophosphatidylcholine => CoA + Phosphatidylcholine(22:6(4Z,7Z,10Z,13Z,16Z,19Z)/18:0)  (cytosol)
   Genes: PHATRDRAFT_20460

377. 2-lysophosphatidylcholine O-acyl transferase (22:6(4Z,7Z,10Z,13Z,16Z,19Z)/18:1(9Z))
   Octadecenoyl-CoA (n-C18:1CoA) + 1-22:6(4Z,7Z,10Z,13Z,16Z,19Z)-2-lysophosphatidylcholine => CoA + Phosphatidylcholine(22:6(4Z,7Z,10Z,13Z,16Z,19Z)/18:1(9Z))  (cytosol)
   Genes: PHATRDRAFT_20460

378. 2-lysophosphatidylcholine O-acyl transferase (22:6(4Z,7Z,10Z,13Z,16Z,19Z)/18:2(9Z,12Z))
   Linoleic coenzyme A + 1-22:6(4Z,7Z,10Z,13Z,16Z,19Z)-2-lysophosphatidylcholine => CoA + Phosphatidylcholine(22:6(4Z,7Z,10Z,13Z,16Z,19Z)/18:2(9Z,12Z))  (cytosol)
   Genes: PHATRDRAFT_20460

Subsystem: Phosphoglycerolipid metabolism